One subsystem of GCA_001025215.1 (dienerlab/2026_strain_course), a genome-scale metabolic model of an organism or community that the file does not name: 8 reactions and 3 genes.

- H+ + Pyruvate + TPP => CO2 + 2-Hydroxyethyl-ThPP in the cytosol. pyruvate:thiamin diphosphate acetaldehydetransferase (decarboxylating) (EC 2.2.1.6), encoded by AP012330_1_219.
- Pyruvate + NAD + CoA => CO2 + NADH + Acetyl-CoA in the cytosol. pyruvate:NAD+ 2-oxidoreductase (CoA-acetylating) (EC 1.8.1.4), encoded by AP012330_1_1051.
- NAD + Glycine + Tetrahydrofolate => CO2 + NADH + NH3 + 5-10-Methylenetetrahydrofolate in the cytosol. glycine synthase (EC 1.8.1.4), encoded by AP012330_1_1051 or AP012330_1_1459.
- NAD + Dihydrolipoamide <=> H+ + NADH + Lipoamide in the cytosol. Dihydrolipoamide:NAD+ oxidoreductase (EC 1.8.1.4), encoded by AP012330_1_1051.
- H+ + NAD + CoA + 2-Oxoadipate => CO2 + NADH + Glutaryl-CoA in the cytosol. 2-oxoadipate dehydrogenase complex (EC 1.8.1.4), encoded by AP012330_1_1051.
- NAD + Dihydrolipolprotein <=> H+ + NADH + Lipoylprotein in the cytosol. dihydrolipoylprotein:NAD+ oxidoreductase (EC 1.8.1.4), encoded by AP012330_1_1051.
- NAD + 2-Oxoglutarate + CoA => CO2 + NADH + Succinyl-CoA in the cytosol. 2-Oxoglutarate dehydrogenase complex (EC 1.8.1.4), encoded by AP012330_1_1051.
- NAD + Dihydrolipoamide-E <=> H+ + NADH + Enzyme N6-(lipoyl)lysine in the cytosol. enzyme N6-(dihydrolipoyl)lysine:NAD+ oxidoreductase (EC 1.8.1.4), encoded by AP012330_1_1051.

Genes: AP012330_1_219, AP012330_1_1051, AP012330_1_1459

Subsystem: pyruvate decarboxylation to acetyl CoA